Path2Models BMID000000141718: Vitamin B6 metabolism
Organism: Rhizobium meliloti (strain 1021)
18 reactions and 16 genes.
The model assigns no subsystems; reactions are grouped by the KEGG pathway of their KEGG reaction, so a group may be only a fragment of its pathway. Arrows are two-way because the pipeline did not curate directions.

- H2O + pyridoxamine 5'-phosphate(1-) + dioxygen <-> NH4(+) + pyridoxal 5'-phosphate + hydrogen peroxide in the intracellular. Pyridoxamine-5'-phosphate:oxygen oxidoreductase (deaminating) (EC 1.4.3.5), encoded by SMc00069 or MetaCyc_GJF6_915_MONOMER.
- H2O + dioxygen + pyridoxaminium(1+) <-> NH4(+) + hydrogen peroxide + pyridoxal in the intracellular. Pyridoxamine:oxygen oxidoreductase (deaminating) (EC 1.4.3.5), encoded by SMc00069.
- H(+) + pyridoxal 5'-phosphate + ADP <-> ATP + pyridoxal in the intracellular. ATP:pyridoxal 5'-phosphotransferase (EC 2.7.1.35), encoded by SMc04084 or MetaCyc_GJF6_3410_MONOMER.
- dioxygen + pyridoxine <-> hydrogen peroxide + pyridoxal in the intracellular. Pyridoxine:oxygen oxidoreductase (deaminating) (EC 1.1.3.12, 1.4.3.5), encoded by SMc00069.
- H(+) + pyridoxal + NADPH <-> pyridoxine + NADP(+) in the intracellular. Pyridoxine:NADP+ 4-oxidoreductase (EC 1.1.1.65), encoded by SMc00069.
- H(+) + pyridoxine 5'-phosphate(2-) + ADP <-> ATP + pyridoxine in the intracellular. ATP:pyridoxine 5'-phosphotransferase (EC 2.7.1.-, 2.7.1.35), encoded by SMc04084.
- H2O + pyridoxine 5'-phosphate(2-) <-> pyridoxine + phosphate in the intracellular. pyridoxine-5'-phosphate phosphohydrolase (EC 3.1.3.74), encoded by SMc04084.
- pyridoxal + phosphate <-> pyridoxal 5'-phosphate + H2O in the intracellular. pyridoxal-5'-phosphate phosphohydrolase (EC 3.1.3.74), encoded by SMc04084.
- dioxygen + pyridoxine 5'-phosphate(2-) <-> pyridoxal 5'-phosphate + hydrogen peroxide in the intracellular. Pyridoxine 5-phosphate:oxygen oxidoreductase (EC 1.4.3.5), encoded by SMc00069 or MetaCyc_GJF6_915_MONOMER.
- H(+) + pyridoxamine 5'-phosphate(1-) + ADP <-> ATP + pyridoxaminium(1+) in the intracellular. ATP:pyridoxal 5'-phosphotransferase (EC 2.7.1.35), encoded by SMc04084 or MetaCyc_GJF6_3410_MONOMER.
- H2O + pyridoxamine 5'-phosphate(1-) <-> pyridoxaminium(1+) + phosphate in the intracellular. pyridoxamine-5'-phosphate phosphohydrolase (EC 3.1.3.74), encoded by SMc04084.
- H(+) + 2 H2O + pyridoxine 5'-phosphate(2-) + phosphate <-> 3-ammonio-2-oxopropyl phosphate(1-) + 1-deoxy-D-xylulose 5-phosphate(2-) in the intracellular. pyridoxine 5'-phosphate synthase (EC 2.6.99.2), encoded by SMc01407 or MetaCyc_GJF6_2137_MONOMER.
- 2 H(+) + (2S)-2-amino-3-oxo-4-(phosphonatooxy)butanoate <-> 3-ammonio-2-oxopropyl phosphate(1-) + CO(2) in the intracellular. R07406 (EC 1.1.1.262), no gene assigned.
- H2O + 4-(phosphonooxy)-L-threonine <-> 4-hydroxy-L-threonine + phosphate in the intracellular. O-Phospho-4-hydroxy-L-threonine phospho-lyase (adding water) (EC 4.2.3.1), encoded by SMc00077.
- 2 H(+) + NADH(2-) + (2S)-2-amino-3-oxo-4-(phosphonatooxy)butanoate <-> 4-(phosphonooxy)-L-threonine + NAD(+) in the intracellular. NAD-dependent threonine 4-phosphate dehydrogenase (EC 1.1.1.262), encoded by SM_b20146 or SM_b20772 or SMc00580 or MetaCyc_GJF6_4897_MONOMER or MetaCyc_GJF6_1175_MONOMER.
- H(+) + NADH(2-) + (R)-3-hydroxy-2-oxo-4-(phosphonatoooxy)butanoate <-> 4-O-phosphonato-D-erythronate(3-) + NAD(+) in the intracellular. 4-phospho-D-erythronate:NAD+ 2-oxidoreductase (EC 1.1.1.290), encoded by MetaCyc_GJF6_2796_MONOMER.
- H2O + D-erythrose 4-phosphate(2-) + NAD(+) <-> 2 H(+) + NADH(2-) + 4-O-phosphonato-D-erythronate(3-) in the intracellular. D-erythrose 4-phosphate:NAD+ oxidoreductase (EC 1.2.1.72), encoded by MetaCyc_GJF6_2830_MONOMER.
- 2-oxoglutarate + 4-(phosphonooxy)-L-threonine <-> (R)-3-hydroxy-2-oxo-4-(phosphonatoooxy)butanoate + L-glutamate in the intracellular. O-Phospho-4-hydroxy-L-threonine:2-oxoglutarate aminotransferase (EC 2.6.1.52), encoded by SMc00640 or MetaCyc_GJF6_2797_MONOMER.

Genes: SMc00069, MetaCyc_GJF6_915_MONOMER, SMc04084, MetaCyc_GJF6_3410_MONOMER, SMc00077, SM_b20146, SM_b20772, SMc00580, MetaCyc_GJF6_4897_MONOMER, MetaCyc_GJF6_1175_MONOMER, SMc00640, MetaCyc_GJF6_2797_MONOMER, SMc01407, MetaCyc_GJF6_2137_MONOMER, MetaCyc_GJF6_2796_MONOMER, MetaCyc_GJF6_2830_MONOMER